SRR9219865.asm1 (Gibbons-Lab/2021_microbiome_course_data): Exchange and demand reactions
Organism: an organism or community that the file does not name
461 reactions.

Boundary reactions, cytosol, leaves the system: 2-Octaprenyl-6-hydroxyphenol; P-Cresol; S-Adenosyl-4-methylthio-2-oxobutanoate; Heme O C49H56FeN4O5; Lipoate (protein bound); Siroheme.
Boundary reactions, extracellular space, both ways: (R)-Propane-1,2-diol; (S)-Propane-1,2-diol; 1,4-alpha-D-glucan; 1,5-Diaminopentane; 2',3'-Cyclic AMP; 2',3'-Cyclic CMP; 2',3'-Cyclic GMP; 2',3'-Cyclic UMP; 2,3-diaminopropionate; 2,5-diketo-D-gluconate; Meso-2,6-Diaminoheptanedioate; 2-Aminoethylphosphonate; 2-Dehydro-3-deoxy-D-gluconate; 2-Dehydro-D-gluconate; 2 Hydroxymethyl phenol; N 2 methyl 3 5 dinitrophenyl 4 methyl 3 5 dinitroaniline; D-Glycerate 2-phosphate; 2-Phosphoglycolate; 3,4-Dihydroxyphenylacetaldehyde; N N bis 3 5 dinitrotolyl amine; 3 AMP; 3 CMP; Guanosine 3 phosphate; 3 Hydroxy 4 acetylthiobutanoic acid; 3-hydroxycinnamic acid; 3 Hydroxyphenylacetic acid C8H8O3; 3-(3-hydroxy-phenyl)propionate; 3-Methylbutanoic acid; 3-Oxoadipate; 3-Phospho-D-glycerate; 3 UMP; 4-Aminobutanoate; 4-aminobenzoyl-glutamate; 4-Amino-5-hydroxymethyl-2-methylpyrimidine; 4-Hydroxy-benzyl alcohol; 4 Hydroxyphenylacetic acid C8H8O3; 4-Hydroxyphenylacetaldehyde; 4-Hydroxyphenylacetate; Trans 4 Hydroxy L proline; 4-Hydroxy-L-threonine; 4 Oxopentanoate; 5-Dehydro-D-gluconate; 5'-deoxyribose; 5-Methylthio-5-deoxy-D-ribulose 1-phosphate; 5-Methylthio-D-ribose; 6 Aminopenicillanic acid; 6 acetylthiohexanoic acid; L-alanine-D-glutamate-meso-2,6-diaminoheptanedioate-D-alanine; L-alanine-D-glutamate-meso-2,6-diaminoheptanedioate; L-alanine-D-glutamate; L-alanine-L-glutamate; L-Cysteate; Acetate; Acetoacetate; Acetaldehyde; N-Acetyl-D-galactosamine 1-phosphate; N-Acetyl-D-galactosamine; N-Acetyl-D-glucosamine 1-phosphate; N-Acetyl-D-glucosamine; N-Acetyl-D-mannosamine; N-Acetylmuramate; N-Acetylneuraminate; Cis-Aconitate; O-Acetyl-L-serine; R Acetoin; Acetamide; Adenine; Adenosine; Agmatine; Aminoimidazole-riboside; 2-Oxoglutarate; Beta-Alanine; Ala L asp L; Ala L glu L; Ala-L-Thr-L; D-Alanine; L-Alanine; Ala-Gln; Ala-His; Ala-Leu; D-Alanyl-D-alanine; L-alanylglycine; L alaninylhistidine; L alaninylleucine; L alaninylthreonine; L alaninyltryptophan; D-Allose; Allantoin; AMP; N-Acetyl-D-glucosamine(anhydrous)N-Acetylmuramic acid; D Arabinose; L-Arabinose; Arbutin; L-Arginine; L-Ascorbate; L-Asparagine; Arsenite; Arsenate; L-Aspartate; Biotin; Butyrate (n-C4:0); Butanesulfonate; Butanesulfonate; Benzoate; Benzyl alcohol; Calcium; L-Carnosine; Catechol; Cellobiose; Cys Gly; Choline; Choline sulfate; N,N'-diacetylchitobiose; Citrate; Chloride; Carboxymycobactin T (R=8 carbon, final carbon is carboxyl group); CMP; CO2; Carbon monoxide; Co2+; Coprogen; Coprogen unloaded (no Fe(III)); Creatine cytosol; L-Carnitine; Cytosine; Crotonobetaine; Copper; Cu+; Hydrogen cyanide; Cyanate; D-Cysteine; L-Cysteine; Cytidine; Diacetylchitobiose; Deoxyadenosine; DAMP; Decanoate (n-C10:0); DCMP; Deoxycytidine; Dodecanoate (n-C12:0); DGMP; Deoxyguanosine; Dihydroxyacetone; DIMP C10H12N4O7P; Deoxyinosine; Dimethyl sulfide; Dimethyl sulfoxide; Dopamine; Deoxyribose; DTMP.
Boundary reactions, extracellular space, both ways: DUMP; Deoxyuridine; 1-deoxy-D-xylulose; D-Xylonate; Enterochelin; Ethanolamine; Ethanesulfonate; Ethanesulfonate; Ethanol; D-Fructose 6-phosphate; Flavin adenine dinucleotide oxidized; Formaldehyde; Iron(III) chelated carboxymycobactin T (R=8 carbon, final carbon is carboxyl group); Fe2+; Iron (Fe3+); Fe(III)dicitrate; 2-3-dihydroxybenzoylserine trimer-Fe-III; Ferric 2,3-dihydroxybenzoylserine; Fe(III)hydroxamate; Fe(III)hydoxamate, unloaded; Ferrypyoverdine P putida KT2440 specific; Fe-enterobactin; Generic ferrioxamine-Fe-III; Ferroxamine minus Fe(3); FMN C17H19N4O9P; Folate; Formate; N-Formimidoyl-L-glutamate; Formamide; D-Fructose; Fructoselysine; D-Fructuronate; L-Fucose; Fumarate; D-Glucose 1-phosphate; Sn-Glycero-3-phosphocholine; Sn-Glycero-3-phosphoethanolamine; Glycerophosphoglycerol; Sn-Glycero-3-phospho-1-inositol; Glycerophosphoserine; D-Glucose 6-phosphate; Alpha-D-Galactose 1-phosphate; Beta D-Galactose; D-Galactose; D Galactosamine C6H13NO5; D-Galactarate; D-Galactonate; L-Galactonate; D Galactarate; Galactitol; D-Galacturonate; D-Glucosamine 6-phosphate; D-Glucosamine; GDP; D-Glucose; Alpha D-glucose; D-Gluconate; D-Glucarate; D-Glucuronate 1-phosphate; D-Glucuronate; L-Glutamine; L-Glutamate; Beta-1,3/1,4-glucan (Barley, n=4, Glc beta1->3,4 Glc); Beta-1,3/1,4-glucan (Barley, n=6, Glc beta1->3,4 Glc); Gly asn L; Gly asp L; Gly-Cys; Glycine; Gly-Gln; Gly glu L; Gly-Leu; Gly-Met; Gly-Phe; Gly pro L C7H12N2O3; Gly-Tyr; D-Glyceraldehyde; Glycine betaine; Glycerol 2-phosphate; Glycerol 3-phosphate; (R)-Glycerate; Glycerol; Glycolate; L glycinylglutamine; L glycinylglutamate; Glycylglycine; Glycine-glycine-glutamine tripeptide; L Glycinylmethionine; Glycylphenylalanine; L glycinylserine; GMP; Guanosine; Oxidized glutathione; Reduced glutathione; GTP; Guanine; Hydrogen; Hydrogen peroxide; H2O; Hydrogen sulfide; H+; Bicarbonate; Hexadecanoate (n-C16:0); Hexadecenoate (n-C16:1); Hexanesulfonate; L-Histidine; L histidinylglycine; L histidinylhistidine; L-Homoserine; Heptanoate; Hydroquinone; Hexanoate (n-C6:0); Hypoxanthine; Isobutanol; Isocitrate; L-Idonate; L-Isoleucine; IMP; Indole 3 acetate; Indole; Myo-Inositol; Inosine; Isethionic acid; Iron bound extracellular staphyloferrin A; Iron bound extracellular staphyloferrin B; Isethionate; Potassium; D-Lactate; L-Lactate; Lactose; L-Leucine; Leucylleucine; Lipoate; Laminaribiose; Linoleic acid (all cis C18:2) n-6; L-Lysine; Lysine-glutamine-glycine tripeptide; L-Lyxose; 4-methylphenol; M-Xylene; Alpha Methyl D glucoside; D-Malate; L-Malate; Maltose; Maltoheptaose; Maltohexaose; Maltopentaose; Maltotriose; Maltotetraose; D-Mannose 6-phosphate; D-Mannose.
Boundary reactions, extracellular space, both ways: 2(alpha-D-Mannosyl)-D-glycerate; Beta Methylglucoside; Melibiose; Methanol; Met L ala L C8H16N2O3S; D-Methionine; L-Methionine; 1-O-methyl-Beta-D-glucuronate; L methionine R oxide; L Methionine S oxide; L-methionine-R-sulfoxide; L-Methionine Sulfoxide; Magnesium; Myo-Inositol hexakisphosphate; S-Methyl-L-methionine; Manganese; D-Mannitol; Molybdate; Methanesulfonate; (2R,4S)-2-methyl-2,3,3,4-tetrahydroxytetrahydrofuran; Nitrous oxide; Nicotinate; Ammonium; NMN; Nitrite; Nitrate; Nitric oxide; Nonanoate; O2; Superoxide anion; Oxaloacetate; Octadecanoate (n-C18:0); Octadecenoate (n-C18:1); Octanoate (n-C8:0); D-Ornithine; L Ornithine; Ornithine; Orotate; P-methyltoluene; Phenylacetic acid; Phenylacetaldehyde; Phenylethyl alcohol; Phenethylamine; Penicillin G C16H18N2O4S; Pentanesulfonate; Phosphoenolpyruvate; L-Phenylalanine; 10 Phenyldecanoic acid; 7 Phenylheptanoic acid; 6 Phenylhexanoic acid; Protoheme; 9 Phenylnonanoic acid; 8 Phenyloctanoic acid; 5 phenylvaleric acid; Phosphate; Pimelate; (R)-Pantothenate; Propionate (n-C3:0); Propanal; Phosphonate; Diphosphate; Phenylpropanoate; Phosphonate; L-Proline; L-Prolinylglycine; Proline-histidine-glutamine tripeptide; O-Phospho-L-serine; Pseudouridine; Pentanoate; Putrescine; Petroselaidic acid; Pyridoxamine; Pyridoxal; Pyridoxine; Pyoverdine P putida specific; Pyruvate; Quinate; Alpha-D-Ribose 5-phosphate; Raffinose; D-Ribose; Riboflavin C17H20N4O6; L-Rhamnose; N Ribosylnicotinamide; Sulfur; Salmochelin-S2-Fe-III; Salmochelin-S4; Salmochelin-S4-Fe-III; Salmochelin-SX; Salicin; D-Sorbitol; Selenate; D-Serine; L-Serine; Serine-glutamine-glycine tripeptide; Siroheme; Shikimate; Selenite; Sulfite; Sulfate; Spermidine; Staphyloferrin A; Staphyloferrin B; Succinate; Sucrose; Sulfoacetate; Sulfoacetate; D-Tagatose; D-tartrate; L-tartrate; Taurine; Thiocyanate; Tetrathionate; Tagatose; Thiamin; L-Threonine; L-Threonine O-3-phosphate; Thymine; Thymidine; Trimethylamine; Trimethylamine N-oxide; 2 4 6 Trinitrotoluene; Toluene; Trehalose; L-Tryptophan; Thiosulfate; Tetradecanoate (n-C14:0); Tetradecenoate (n-C14:1); Trithionate; Tyramine; L-Tyrosine; Phosphotyrosine; UDP-N-acetyl-D-glucosamine; Undecaprenyl diphosphate; Undecaprenyl phosphate; UDP-N-acetyl-D-galactosamine; UDPglucose; UDPgalactose; UDP-D-glucuronate; UMP; Uracil; Urate; Urea; Uridine; Vaccenic acid; D Valine; L-Valine; Xanthine; Xanthosine 5'-phosphate; Xanthosine; Xylotriose.
Boundary reactions, extracellular space, both ways: D-Xylose; Xylan (4 backbone units, 1 glcur side chain); Xylobiose; L-Xylulose; Zinc.